# Metabolic pathways - Trichoplax adhaerens (placozoan) (part 9 of 10)
KEGG pathway tad01100
Organism: Trichoplax adhaerens (placozoan) (Eukaryotes > Animals > other Eumetazoa > Placozoans)
Projected from a reference pathway through KEGG orthologs, so not all of it need apply to this organism.

## Further reactions
  1,2-Diacyl-sn-glycerol <=> Phosphatidate. ATP + 1,2-Diacyl-sn-glycerol <=> ADP + Phosphatidate (R02240, EC 2.7.1.107). Catalysed by diacylglycerol kinase (ATP): TRIADDRAFT_21777, TRIADDRAFT_52046.
  N-Acetyl-D-glucosamine 6-phosphate <=> D-Glucosamine 6-phosphate. N-Acetyl-D-glucosamine 6-phosphate + H2O <=> D-Glucosamine 6-phosphate + Acetate (R02059, EC 3.5.1.25). Catalysed by N-acetylglucosamine-6-phosphate deacetylase: TRIADDRAFT_50168.
  cis-4-Hydroxy-D-proline <=> 1-Pyrroline-4-hydroxy-2-carboxylate. cis-4-Hydroxy-D-proline + Oxygen <=> 1-Pyrroline-4-hydroxy-2-carboxylate + Hydrogen peroxide (R04221, EC 1.4.3.3). Catalysed by D-amino-acid oxidase: TRIADDRAFT_60526, TRIADDRAFT_60527, TRIADDRAFT_64116.
  Ethylene oxide <=> Ethylene glycol. Ethylene oxide + H2O <=> Ethylene glycol (R05842, EC 3.3.2.10). Catalysed by soluble epoxide hydrolase / lipid-phosphate phosphatase: TRIADDRAFT_30313, TRIADDRAFT_59995, TRIADDRAFT_60010, TRIADDRAFT_60079, TRIADDRAFT_64238.
  Phytic acid <=> 1-Diphosinositol pentakisphosphate. ATP + Phytic acid <=> ADP + 1-Diphosinositol pentakisphosphate (R05799, EC 2.7.4.24). Catalysed by inositol-hexakisphosphate/diphosphoinositol-pentakisphosphate 1-kinase: TRIADDRAFT_19973.
  1-Diphosinositol pentakisphosphate <=> 1D-myo-Inositol 1,5-bis(diphosphate) 2,3,4,6-tetrakisphosphate. ATP + 1-Diphosinositol pentakisphosphate <=> ADP + 1D-myo-Inositol 1,5-bis(diphosphate) 2,3,4,6-tetrakisphosphate (R10548, EC 2.7.4.21). Catalysed by inositol-hexakisphosphate 5-kinase: TRIADDRAFT_55020, TRIADDRAFT_55021.
  Phytic acid <=> 5-PP-InsP5. ATP + Phytic acid <=> ADP + 5-PP-InsP5 (R09087, EC 2.7.4.21). Catalysed by inositol-hexakisphosphate 5-kinase: TRIADDRAFT_55020, TRIADDRAFT_55021.
  5-PP-InsP5 <=> 1D-myo-Inositol 1,5-bis(diphosphate) 2,3,4,6-tetrakisphosphate. ATP + 5-PP-InsP5 <=> ADP + 1D-myo-Inositol 1,5-bis(diphosphate) 2,3,4,6-tetrakisphosphate (R08964, EC 2.7.4.24). Catalysed by inositol-hexakisphosphate/diphosphoinositol-pentakisphosphate 1-kinase: TRIADDRAFT_19973.
  1-Acylglycerol <=> 1-Acyl-sn-glycerol 3-phosphate. ATP + 1-Acylglycerol <=> ADP + 1-Acyl-sn-glycerol 3-phosphate (R02757, EC 2.7.1.94). Catalysed by acylglycerol kinase: TRIADDRAFT_61027.
  1-Acylglycerol <=> 1,2-Diacyl-sn-glycerol. Acyl-CoA + 1-Acylglycerol <=> CoA + 1,2-Diacyl-sn-glycerol (R03755, EC 2.3.1.22). Catalysed by 2-acylglycerol O-acyltransferase 2: TRIADDRAFT_63184.
  1-Acylglycerol <=> 1,2-Diacyl-sn-glycerol. 2,3-Dehydroacyl-CoA + 1-Acylglycerol <=> CoA + 1,2-Diacyl-sn-glycerol (R03756, EC 2.3.1.22). Catalysed by 2-acylglycerol O-acyltransferase 2: TRIADDRAFT_63184.
  Globotriaosylceramide <=> Globoside. H2O + Globoside <=> N-Acetyl-D-galactosamine + Globotriaosylceramide (R05963, EC 3.2.1.52). Catalysed by hexosaminidase: TRIADDRAFT_30868, TRIADDRAFT_36582, TRIADDRAFT_60782.
  GM3 <=> GM2. GM2 + H2O <=> GM3 + N-Acetyl-D-galactosamine (R06004, EC 3.2.1.52). Catalysed by hexosaminidase: TRIADDRAFT_30868, TRIADDRAFT_36582, TRIADDRAFT_60782.
  Phosphatidylethanolamine <=> Phosphatidate. Phosphatidylethanolamine + H2O <=> Ethanolamine + Phosphatidate (R02051, EC 3.1.4.4). Catalysed by phospholipase D3/4: TRIADDRAFT_18345.
  CDP-diacylglycerol <=> Phosphatidylglycerophosphate. CDP-diacylglycerol + sn-Glycerol 3-phosphate <=> CMP + Phosphatidylglycerophosphate (R01801, EC 2.7.8.5). Catalysed by CDP-diacylglycerol---glycerol-3-phosphate 3-phosphatidyltransferase: TRIADDRAFT_53658.
  CDP-diacylglycerol + Phosphatidylglycerol <=> Cardiolipin. Phosphatidylglycerol + CDP-diacylglycerol <=> Cardiolipin + CMP (R02030, EC 2.7.8.41). Catalysed by cardiolipin synthase (CMP-forming): TRIADDRAFT_33397.
  D-Glucose 6-phosphate <=> D-Glucose. ATP + D-Glucose <=> ADP + D-Glucose 6-phosphate (R00299, EC 2.7.1.1). Catalysed by hexokinase: TRIADDRAFT_50939.
  D-Glucose 6-phosphate <=> D-Fructose 6-phosphate (R00771, EC 5.3.1.9). Catalysed by glucose-6-phosphate isomerase: TRIADDRAFT_19465.
  D-Ornithine <=> 5-Amino-2-oxopentanoic acid. D-Ornithine + H2O + Oxygen <=> 5-Amino-2-oxopentanoic acid + Ammonia + Hydrogen peroxide (R02457, EC 1.4.3.3). Catalysed by D-amino-acid oxidase: TRIADDRAFT_60526, TRIADDRAFT_60527, TRIADDRAFT_64116.
  Lactosylceramide sulfate <=> Gangliotriaosylceramide-II3 sulfate. Gangliotriaosylceramide-II3 sulfate + H2O <=> Lactosylceramide sulfate + N-Acetyl-D-galactosamine (R12963, EC 3.2.1.52). Catalysed by hexosaminidase: TRIADDRAFT_30868, TRIADDRAFT_36582, TRIADDRAFT_60782.
  Glutathione <=> Cys-Gly. Glutathione + H2O <=> Cys-Gly + L-Glutamate (R00494, EC 3.4.19.13). Catalysed by gamma-glutamyltranspeptidase / glutathione hydrolase: TRIADDRAFT_62141; gamma-glutamyltranspeptidase / glutathione hydrolase / leukotriene-C4 hydrolase: TRIADDRAFT_31903, TRIADDRAFT_59244.
  Cys-Gly <=> Glycine + L-Cysteine. Cys-Gly + H2O <=> L-Cysteine + Glycine (R00899, EC 3.4.11.1, 3.4.11.2). Catalysed by leucyl aminopeptidase: TRIADDRAFT_28416, TRIADDRAFT_64124; aminopeptidase N: TRIADDRAFT_20166; cytosol aminopeptidase: TRIADDRAFT_32578.
  Glutathione <=> (5-L-Glutamyl)-L-amino acid. Glutathione + L-Amino acid <=> Cys-Gly + (5-L-Glutamyl)-L-amino acid (R01262, EC 2.3.2.2). Catalysed by gamma-glutamyltranspeptidase / glutathione hydrolase: TRIADDRAFT_62141; gamma-glutamyltranspeptidase / glutathione hydrolase / leukotriene-C4 hydrolase: TRIADDRAFT_31903, TRIADDRAFT_59244.
  (5-L-Glutamyl)-L-amino acid <=> 5-Oxoproline. (5-L-Glutamyl)-L-amino acid <=> 5-Oxoproline + L-Amino acid (R03749, EC 4.3.2.9). Catalysed by gamma-glutamylcyclotransferase: TRIADDRAFT_20381.
  Glutathione <=> R-S-Glutathione. RX + Glutathione <=> Halide + R-S-Glutathione (R03522, EC 2.5.1.18). Catalysed by glutathione S-transferase: TRIADDRAFT_16556, TRIADDRAFT_21044, TRIADDRAFT_33986, TRIADDRAFT_34018, TRIADDRAFT_62355, TRIADDRAFT_62357, TRIADDRAFT_25309, TRIADDRAFT_37840, TRIADDRAFT_38086, TRIADDRAFT_53118, TRIADDRAFT_53121, TRIADDRAFT_53353, TRIADDRAFT_56988, TRIADDRAFT_59202, TRIADDRAFT_59204, TRIADDRAFT_59618, TRIADDRAFT_59619, TRIADDRAFT_63117, TRIADDRAFT_63627, TRIADDRAFT_64171; prostaglandin-H2 D-isomerase / glutathione transferase: TRIADDRAFT_30435, TRIADDRAFT_30702, TRIADDRAFT_34448, TRIADDRAFT_34453, TRIADDRAFT_37628, TRIADDRAFT_38221, TRIADDRAFT_55179, TRIADDRAFT_55184, TRIADDRAFT_55906, TRIADDRAFT_58006, TRIADDRAFT_58007, TRIADDRAFT_60170, TRIADDRAFT_63110, TRIADDRAFT_63522, TRIADDRAFT_63816, TRIADDRAFT_63817, TRIADDRAFT_63898, TRIADDRAFT_63899, TRIADDRAFT_63905, TRIADDRAFT_64073; glutathione dehydrogenase/transferase: TRIADDRAFT_56715; glutathione S-transferase P: TRIADDRAFT_64179.
  R-S-Glutathione <=> R-S-Cysteinylglycine. R-S-Glutathione + H2O <=> R-S-Cysteinylglycine + L-Glutamate (R03916, EC 2.3.2.2). Catalysed by gamma-glutamyltranspeptidase / glutathione hydrolase: TRIADDRAFT_62141; gamma-glutamyltranspeptidase / glutathione hydrolase / leukotriene-C4 hydrolase: TRIADDRAFT_31903, TRIADDRAFT_59244.
  R-S-Cysteinylglycine <=> S-Substituted L-cysteine. R-S-Cysteinylglycine + H2O <=> S-Substituted L-cysteine + Glycine (R04951, EC 3.4.11.1, 3.4.11.2). Catalysed by leucyl aminopeptidase: TRIADDRAFT_28416, TRIADDRAFT_64124; aminopeptidase N: TRIADDRAFT_20166; cytosol aminopeptidase: TRIADDRAFT_32578.
  Glutathione disulfide <=> Glutathione. 2 Glutathione + NADP+ <=> Glutathione disulfide + NADPH + H+ (R00115, EC 1.8.1.7). Catalysed by glutathione reductase (NADPH): TRIADDRAFT_52087.
  Glutathione <=> 5-Oxoproline + Cys-Gly. Glutathione <=> Cys-Gly + 5-Oxoproline (R11861, EC 4.3.2.7). Catalysed by glutathione-specific gamma-glutamylcyclotransferase: TRIADDRAFT_57142.
  Glutathione disulfide <=> Glutathione. Hydrogen peroxide + 2 Glutathione <=> Glutathione disulfide + 2 H2O (R00274, EC 1.11.1.9). Catalysed by glutathione peroxidase: TRIADDRAFT_63884.
  Glutathione disulfide <=> Glutathione. Insulin + 2 Glutathione <=> Reduced insulin + Glutathione disulfide (R02824, EC 1.8.4.2). Catalysed by protein-disulfide reductase (glutathione): TRIADDRAFT_59397.
  Glutathione disulfide <=> Glutathione. Protein dithiol + Glutathione disulfide <=> Protein disulfide + 2 Glutathione (R03915, EC 1.8.4.2). Catalysed by protein-disulfide reductase (glutathione): TRIADDRAFT_59397.
  Glutathione disulfide <=> Glutathione. Pyrimidodiazepine + Glutathione disulfide + H2O <=> 6-Pyruvoyltetrahydropterin + 2 Glutathione (R03984, EC 1.5.4.1). Catalysed by pyrimidodiazepine synthase: TRIADDRAFT_16556, TRIADDRAFT_21044, TRIADDRAFT_33986, TRIADDRAFT_34018, TRIADDRAFT_62355, TRIADDRAFT_62357.
  Glutathione disulfide <=> Glutathione. 2 Glutathione + ROOH <=> Glutathione disulfide + H2O + ROH (R12578, EC 1.11.1.27). Catalysed by peroxiredoxin 6: TRIADDRAFT_49888.
  IV2Fuc-nLc4Cer <=> III3,IV2Fuc-nLc4Cer. GDP-L-fucose + IV2Fuc-nLc4Cer <=> GDP + III3,IV2Fuc-nLc4Cer (R06095, EC 2.4.1.152). Catalysed by 4-galactosyl-N-acetylglucosaminide 3-alpha-L-fucosyltransferase: TRIADDRAFT_62619.
  Paragloboside <=> III3Fuc-nLc4Cer. GDP-L-fucose + Paragloboside <=> GDP + III3Fuc-nLc4Cer (R06025, EC 2.4.1.152). Catalysed by 4-galactosyl-N-acetylglucosaminide 3-alpha-L-fucosyltransferase: TRIADDRAFT_62619.
  Dolichyl diphosphate <=> Dolichyl phosphate. Dolichyl diphosphate + H2O <=> Dolichyl phosphate + Orthophosphate (R01004, EC 3.6.1.43). Catalysed by dolichyldiphosphatase: TRIADDRAFT_53442.
  Peptide <=> L-Proline. Peptide + H2O <=> L-Proline + Peptide (R00135, EC 3.4.11.5). Catalysed by proline iminopeptidase: TRIADDRAFT_22406, TRIADDRAFT_27689, TRIADDRAFT_37422; cytosol aminopeptidase: TRIADDRAFT_32578.
  IDP <=> IMP. IDP + H2O <=> IMP + Orthophosphate (R00961, EC 3.6.1.6). Catalysed by ectonucleoside triphosphate diphosphohydrolase 5/6: TRIADDRAFT_61888; soluble calcium-activated nucleotidase 1: TRIADDRAFT_21256; ectonucleoside triphosphate diphosphohydrolase 4: TRIADDRAFT_32564.
  ITP <=> IMP. ITP + H2O <=> IMP + Diphosphate (R00720, EC 3.6.1.66). Catalysed by XTP/dITP diphosphohydrolase: TRIADDRAFT_21568.
  ITP <=> IDP. ATP + IDP <=> ADP + ITP (R00722, EC 2.7.4.6). Catalysed by nucleoside-diphosphate kinase: TRIADDRAFT_49508, TRIADDRAFT_51403, TRIADDRAFT_58087; adenylate/nucleoside-diphosphate kinase: TRIADDRAFT_30390.
  Ethanol <=> Acetaldehyde. Ethanol + NADP+ <=> Acetaldehyde + NADPH + H+ (R00746, EC 1.1.1.2). Catalysed by alcohol dehydrogenase (NADP+): TRIADDRAFT_29280, TRIADDRAFT_34823, TRIADDRAFT_50776.
  Ethanol <=> Acetaldehyde. Ethanol + NAD+ <=> Acetaldehyde + NADH + H+ (R00754, EC 1.1.1.1). Catalysed by S-(hydroxymethyl)glutathione dehydrogenase / alcohol dehydrogenase: TRIADDRAFT_55892; alcohol dehydrogenase, propanol-preferring: TRIADDRAFT_29716.
  Dolichyl phosphate D-mannose <=> GDP-mannose + Dolichyl phosphate. GDP-mannose + Dolichyl phosphate <=> GDP + Dolichyl phosphate D-mannose (R01009, EC 2.4.1.83). Catalysed by dolichol-phosphate mannosyltransferase: TRIADDRAFT_23616; dolichol phosphate-mannose biosynthesis regulatory protein: TRIADDRAFT_21546; dolichol-phosphate mannosyltransferase subunit 3: TRIADDRAFT_56424.
  D-Ribose <=> D-Ribose 5-phosphate. ATP + D-Ribose <=> ADP + D-Ribose 5-phosphate (R01051, EC 2.7.1.15). Catalysed by ribokinase: TRIADDRAFT_38171.
  ADP-ribose <=> D-Ribose 5-phosphate. ADP-ribose + H2O <=> AMP + D-Ribose 5-phosphate (R01054, EC 3.6.1.13). Catalysed by ADP-ribose diphosphatase: TRIADDRAFT_30196.
  2-Oxosuccinamate <=> Oxaloacetate. 2-Oxosuccinamate + H2O <=> Oxaloacetate + Ammonia (R00348, EC 3.5.1.3). Catalysed by omega-amidase: TRIADDRAFT_56014.
  Acyl-[acyl-carrier protein] <=> trans-2,3-Dehydroacyl-[acyl-carrier protein]. Acyl-[acyl-carrier protein] + NADP+ <=> trans-2,3-Dehydroacyl-[acyl-carrier protein] + NADPH + H+ (R01404, EC 1.3.1.10, 1.3.1.104). Catalysed by fatty acid synthase, animal type: TRIADDRAFT_31339, TRIADDRAFT_34034, TRIADDRAFT_34041.
  Cob(I)alamin <=> Cobamide coenzyme. ATP + Cob(I)alamin <=> Triphosphate + Cobamide coenzyme (R01492, EC 2.5.1.17). Catalysed by cob(I)alamin adenosyltransferase: TRIADDRAFT_32318.
  Deoxycytidine <=> dCMP. dCMP + H2O <=> Deoxycytidine + Orthophosphate (R01664, EC 3.1.3.5, 3.1.3.89). Catalysed by 5'-nucleotidase: TRIADDRAFT_33290, TRIADDRAFT_64353; 5'-deoxynucleotidase: TRIADDRAFT_61133; 5'-nucleotidase: TRIADDRAFT_31844, TRIADDRAFT_32243, TRIADDRAFT_57018.
  Deoxycytidine <=> dCMP. ATP + Deoxycytidine <=> ADP + dCMP (R01666, EC 2.7.1.74). Catalysed by deoxyadenosine/deoxycytidine kinase: TRIADDRAFT_63579.
  Pyridoxal <=> Pyridoxamine. Pyridoxamine + H2O + Oxygen <=> Pyridoxal + Ammonia + Hydrogen peroxide (R01710, EC 1.4.3.5). Catalysed by pyridoxamine 5'-phosphate oxidase: TRIADDRAFT_53373.
  Pyridoxal <=> Pyridoxine. Pyridoxine + Oxygen <=> Pyridoxal + Hydrogen peroxide (R01711, EC 1.4.3.5). Catalysed by pyridoxamine 5'-phosphate oxidase: TRIADDRAFT_53373.
  (R)-S-Lactoylglutathione <=> (R)-Lactate. (R)-S-Lactoylglutathione + H2O <=> Glutathione + (R)-Lactate (R01736, EC 3.1.2.6). Catalysed by hydroxyacylglutathione hydrolase: TRIADDRAFT_20939.
  Sedoheptulose <=> Sedoheptulose 7-phosphate. ATP + Sedoheptulose <=> ADP + Sedoheptulose 7-phosphate (R01844, EC 2.7.1.14). Catalysed by sedoheptulokinase: TRIADDRAFT_18186.
  D-Glucosamine <=> D-Glucosamine 6-phosphate. ATP + D-Glucosamine <=> ADP + D-Glucosamine 6-phosphate (R01961, EC 2.7.1.1). Catalysed by hexokinase: TRIADDRAFT_50939.
  Imidazole-4-acetaldehyde <=> Imidazole-4-acetate. Imidazole-4-acetaldehyde + NAD+ + H2O <=> Imidazole-4-acetate + NADH + H+ (R04065, EC 1.2.1.3). Catalysed by aldehyde dehydrogenase (NAD+): TRIADDRAFT_23891, TRIADDRAFT_37388, TRIADDRAFT_59449, TRIADDRAFT_62530; aldehyde dehydrogenase family 9 member A1: TRIADDRAFT_21102; aldehyde dehydrogenase family 7 member A1: TRIADDRAFT_35608.
  5alpha-Pregnane-3,20-dione <=> Progesterone. 5alpha-Pregnane-3,20-dione + NADP+ <=> Progesterone + NADPH + H+ (R02208, EC 1.3.1.22). Catalysed by 3-oxo-5-alpha-steroid 4-dehydrogenase 3 / polyprenol reductase: TRIADDRAFT_53471.
  Arachidonate <=> Phosphatidylcholine. Phosphatidylcholine + H2O <=> 1-Acyl-sn-glycero-3-phosphocholine + Arachidonate (R01317, EC 3.1.1.4). Catalysed by secretory phospholipase A2: TRIADDRAFT_25131, TRIADDRAFT_30578, TRIADDRAFT_34400, TRIADDRAFT_51761, TRIADDRAFT_60284, TRIADDRAFT_63140.
  14,15-EET <=> 14,15-DHET. 14,15-EET + H2O <=> 14,15-DHET (R07108, EC 3.3.2.10). Catalysed by soluble epoxide hydrolase / lipid-phosphate phosphatase: TRIADDRAFT_30313, TRIADDRAFT_59995, TRIADDRAFT_60010, TRIADDRAFT_60079, TRIADDRAFT_64238.
  11,12-EET <=> 11,12-DHET. 11,12-EET + H2O <=> 11,12-DHET (R07109, EC 3.3.2.10). Catalysed by soluble epoxide hydrolase / lipid-phosphate phosphatase: TRIADDRAFT_30313, TRIADDRAFT_59995, TRIADDRAFT_60010, TRIADDRAFT_60079, TRIADDRAFT_64238.
  8,9-EET <=> 8,9-DHET. 8,9-EET + H2O <=> 8,9-DHET (R07110, EC 3.3.2.10). Catalysed by soluble epoxide hydrolase / lipid-phosphate phosphatase: TRIADDRAFT_30313, TRIADDRAFT_59995, TRIADDRAFT_60010, TRIADDRAFT_60079, TRIADDRAFT_64238.
  5,6-EET <=> 5,6-DHET. 5,6-EET + H2O <=> 5,6-DHET (R07111, EC 3.3.2.10). Catalysed by soluble epoxide hydrolase / lipid-phosphate phosphatase: TRIADDRAFT_30313, TRIADDRAFT_59995, TRIADDRAFT_60010, TRIADDRAFT_60079, TRIADDRAFT_64238.
  Prostaglandin D2 <=> Prostaglandin H2. Prostaglandin H2 <=> Prostaglandin D2 (R02266, EC 5.3.99.2). Catalysed by prostaglandin-H2 D-isomerase / glutathione transferase: TRIADDRAFT_30435, TRIADDRAFT_30702, TRIADDRAFT_34448, TRIADDRAFT_34453, TRIADDRAFT_37628, TRIADDRAFT_38221, TRIADDRAFT_55179, TRIADDRAFT_55184, TRIADDRAFT_55906, TRIADDRAFT_58006, TRIADDRAFT_58007, TRIADDRAFT_60170, TRIADDRAFT_63110, TRIADDRAFT_63522, TRIADDRAFT_63816, TRIADDRAFT_63817, TRIADDRAFT_63898, TRIADDRAFT_63899, TRIADDRAFT_63905, TRIADDRAFT_64073.
  Nicotinamide-beta-riboside <=> Nicotinamide. Nicotinamide-beta-riboside + Orthophosphate <=> Nicotinamide + alpha-D-Ribose 1-phosphate (R02294, EC 2.4.2.1). Catalysed by purine-nucleoside phosphorylase: TRIADDRAFT_51162, TRIADDRAFT_55524, TRIADDRAFT_55525.
  Nicotinamide-beta-riboside <=> Nicotinamide D-ribonucleotide. Nicotinamide D-ribonucleotide + H2O <=> Nicotinamide-beta-riboside + Orthophosphate (R02323, EC 3.1.3.5). Catalysed by 5'-nucleotidase: TRIADDRAFT_33290, TRIADDRAFT_64353; 5'-nucleotidase: TRIADDRAFT_31844, TRIADDRAFT_32243, TRIADDRAFT_57018.
  Nicotinamide D-ribonucleotide <=> NAD+. NAD+ + H2O <=> AMP + Nicotinamide D-ribonucleotide (R00103, EC 3.6.1.22, 3.6.1.9). Catalysed by ectonucleotide pyrophosphatase/phosphodiesterase family member 1/3: TRIADDRAFT_58865, TRIADDRAFT_58867, TRIADDRAFT_58868, TRIADDRAFT_64138; NAD+ diphosphatase: TRIADDRAFT_22466.
  Nicotinamide D-ribonucleotide <=> NAD+. ATP + Nicotinamide D-ribonucleotide <=> Diphosphate + NAD+ (R00137, EC 2.7.7.1, 2.7.7.18). Catalysed by nicotinamide mononucleotide adenylyltransferase: TRIADDRAFT_28369.
  Nicotinamide D-ribonucleotide <=> Nicotinamide. Nicotinamide D-ribonucleotide + Diphosphate <=> Nicotinamide + 5-Phospho-alpha-D-ribose 1-diphosphate (R01271, EC 2.4.2.12). Catalysed by nicotinamide phosphoribosyltransferase: TRIADDRAFT_20412.
  Bilirubin <=> Bilirubin beta-diglucuronide. 2 UDP-glucuronate + Bilirubin <=> 2 UDP + Bilirubin beta-diglucuronide (R02389, EC 2.4.1.17). Catalysed by glucuronosyltransferase: TRIADDRAFT_13360, TRIADDRAFT_2130, TRIADDRAFT_22133, TRIADDRAFT_22929, TRIADDRAFT_30811, TRIADDRAFT_54143, TRIADDRAFT_54723, TRIADDRAFT_54724, TRIADDRAFT_54725, TRIADDRAFT_54728, TRIADDRAFT_56620, TRIADDRAFT_62079.
  Cysteamine <=> Hypotaurine. Cysteamine + Oxygen <=> Hypotaurine (R02467, EC 1.13.11.19). Catalysed by cysteamine dioxygenase: TRIADDRAFT_58321.
  Deoxycytidine <=> Deoxyuridine. Deoxycytidine + H2O <=> Deoxyuridine + Ammonia (R02485, EC 3.5.4.5). Catalysed by cytidine deaminase: TRIADDRAFT_27098.
  Deoxyuridine <=> dUMP. ATP + Deoxyuridine <=> ADP + dUMP (R02099, EC 2.7.1.21). Catalysed by thymidine kinase: TRIADDRAFT_23783, TRIADDRAFT_31584, TRIADDRAFT_53594.
  Deoxyuridine <=> dUMP. dUMP + H2O <=> Deoxyuridine + Orthophosphate (R02102, EC 3.1.3.5, 3.1.3.89). Catalysed by 5'-nucleotidase: TRIADDRAFT_33290, TRIADDRAFT_64353; 5'-deoxynucleotidase: TRIADDRAFT_61133; 5'-nucleotidase: TRIADDRAFT_31844, TRIADDRAFT_32243, TRIADDRAFT_57018.
  Deoxyuridine <=> Uracil. Deoxyuridine + Orthophosphate <=> Uracil + 2-Deoxy-D-ribose 1-phosphate (R02484, EC 2.4.2.3, 2.4.2.1). Catalysed by uridine phosphorylase: TRIADDRAFT_31186; purine-nucleoside phosphorylase: TRIADDRAFT_51162, TRIADDRAFT_55524, TRIADDRAFT_55525.
  Cinnamoyl-CoA <=> trans-Cinnamate. ATP + trans-Cinnamate + CoA <=> AMP + Diphosphate + Cinnamoyl-CoA (R02255, EC 6.2.1.12). Catalysed by 4-coumarate--CoA ligase: TRIADDRAFT_1761, TRIADDRAFT_18552, TRIADDRAFT_19127, TRIADDRAFT_19929, TRIADDRAFT_20283, TRIADDRAFT_27462, TRIADDRAFT_29779, TRIADDRAFT_37979, TRIADDRAFT_56199, TRIADDRAFT_56201, TRIADDRAFT_56240, TRIADDRAFT_58361, TRIADDRAFT_58362.
  (R)-Lactaldehyde <=> Methylglyoxal. (R)-Lactaldehyde + NAD+ <=> Methylglyoxal + NADH + H+ (R02527, EC 1.1.1.79). Catalysed by glyoxylate/hydroxypyruvate reductase: TRIADDRAFT_18802, TRIADDRAFT_19940, TRIADDRAFT_63420.
  (R)-S-Lactoylglutathione <=> Methylglyoxal. (R)-S-Lactoylglutathione <=> Glutathione + Methylglyoxal (R02530, EC 4.4.1.5). Catalysed by lactoylglutathione lyase: TRIADDRAFT_63308.
  Prostaglandin E2 <=> Prostaglandin H2. Prostaglandin H2 <=> Prostaglandin E2 (R02265, EC 5.3.99.3). Catalysed by microsomal prostaglandin-E synthase 2: TRIADDRAFT_63654; cytosolic prostaglandin-E synthase: TRIADDRAFT_54888, TRIADDRAFT_63793.
  N-Trimethyl-2-aminoethylphosphonate <=> CMP-N-trimethyl-2-aminoethylphosphonate. CTP + N-Trimethyl-2-aminoethylphosphonate <=> Diphosphate + CMP-N-trimethyl-2-aminoethylphosphonate (R02590, EC 2.7.7.15). Catalysed by choline-phosphate cytidylyltransferase: TRIADDRAFT_19304, TRIADDRAFT_19832.
  CMP-N-trimethyl-2-aminoethylphosphonate <=> Diacylglyceryl-N-trimethyl-2-aminoethylphosphonate. CMP-N-trimethyl-2-aminoethylphosphonate + 1,2-Diacyl-sn-glycerol <=> CMP + Diacylglyceryl-N-trimethyl-2-aminoethylphosphonate (R04922, EC 2.7.8.2). Catalysed by choline/ethanolamine phosphotransferase: TRIADDRAFT_19734.
  beta-D-Fructose 2,6-bisphosphate <=> beta-D-Fructose 6-phosphate. beta-D-Fructose 2,6-bisphosphate + H2O <=> beta-D-Fructose 6-phosphate + Orthophosphate (R02731, EC 3.1.3.46). Catalysed by fructose-2,6-bisphosphatase: TRIADDRAFT_54326.
  beta-D-Fructose 6-phosphate <=> alpha-D-Glucose 6-phosphate. alpha-D-Glucose 6-phosphate <=> beta-D-Fructose 6-phosphate (R02740, EC 5.3.1.9). Catalysed by glucose-6-phosphate isomerase: TRIADDRAFT_19465.
  2-Deoxy-D-ribose 1-phosphate <=> 2-Deoxy-D-ribose 5-phosphate (R02749, EC 5.4.2.7). Catalysed by phosphoglucomutase / phosphopentomutase: TRIADDRAFT_26086.
  2-Deoxy-D-ribose 5-phosphate <=> D-Glyceraldehyde 3-phosphate. 2-Deoxy-D-ribose 5-phosphate <=> D-Glyceraldehyde 3-phosphate + Acetaldehyde (R01066, EC 4.1.2.4). Catalysed by deoxyribose-phosphate aldolase: TRIADDRAFT_24107, TRIADDRAFT_55853.
  2-Deoxy-D-ribose 5-phosphate <=> Deoxyribose. 2-Deoxy-D-ribose 5-phosphate + ADP <=> Deoxyribose + ATP (R02750, EC 2.7.1.15). Catalysed by ribokinase: TRIADDRAFT_38171.
  (3R)-3-Hydroxyacyl-[acyl-carrier protein] <=> trans-2,3-Dehydroacyl-[acyl-carrier protein]. (3R)-3-Hydroxyacyl-[acyl-carrier protein] <=> trans-2,3-Dehydroacyl-[acyl-carrier protein] + H2O (R10208, EC 4.2.1.-). Catalysed by 3-hydroxyacyl-thioester dehydratase, animal type: TRIADDRAFT_52813.
  XTP <=> Xanthosine 5'-phosphate. XTP + H2O <=> Xanthosine 5'-phosphate + Diphosphate (R02720, EC 3.6.1.66). Catalysed by XTP/dITP diphosphohydrolase: TRIADDRAFT_21568.
  Pantetheine <=> Pantetheine 4'-phosphate. ATP + Pantetheine <=> ADP + Pantetheine 4'-phosphate (R02971, EC 2.7.1.33). Catalysed by type II pantothenate kinase: TRIADDRAFT_61521.
  Pantetheine <=> Pantothenate. Pantetheine + H2O <=> Pantothenate + Cysteamine (R02973, EC 3.5.1.92). Catalysed by pantetheine hydrolase: TRIADDRAFT_21249.
  Leukotriene B4 <=> Leukotriene A4. Leukotriene A4 + H2O <=> Leukotriene B4 (R03057, EC 3.3.2.6). Catalysed by leukotriene-A4 hydrolase: TRIADDRAFT_23795.
  Leukotriene A4 <=> 5(S)-HPETE. 5(S)-HPETE <=> Leukotriene A4 + H2O (R03058, EC 1.13.11.34). Catalysed by arachidonate 5-lipoxygenase: TRIADDRAFT_50085, TRIADDRAFT_63720.
  5(S)-HPETE <=> Arachidonate. Arachidonate + Oxygen <=> 5(S)-HPETE (R01595, EC 1.13.11.34). Catalysed by arachidonate 5-lipoxygenase: TRIADDRAFT_50085, TRIADDRAFT_63720.
  4-Trimethylammoniobutanal <=> 4-Trimethylammoniobutanoate. 4-Trimethylammoniobutanal + NAD+ + H2O <=> 4-Trimethylammoniobutanoate + NADH + H+ (R03283, EC 1.2.1.3, 1.2.1.47). Catalysed by aldehyde dehydrogenase (NAD+): TRIADDRAFT_23891, TRIADDRAFT_37388, TRIADDRAFT_59449, TRIADDRAFT_62530; aldehyde dehydrogenase family 9 member A1: TRIADDRAFT_21102; aldehyde dehydrogenase family 7 member A1: TRIADDRAFT_35608.
  4-Trimethylammoniobutanoate <=> Carnitine. 4-Trimethylammoniobutanoate + 2-Oxoglutarate + Oxygen <=> Carnitine + Succinate + CO2 (R02397, EC 1.14.11.1). Catalysed by gamma-butyrobetaine dioxygenase: TRIADDRAFT_13890, TRIADDRAFT_25346, TRIADDRAFT_25731, TRIADDRAFT_26039, TRIADDRAFT_33849, TRIADDRAFT_34256, TRIADDRAFT_34259, TRIADDRAFT_38529, TRIADDRAFT_61648, TRIADDRAFT_62652.
  Protein lysine <=> Procollagen 5-hydroxy-L-lysine. Protein lysine + 2-Oxoglutarate + Oxygen <=> Procollagen 5-hydroxy-L-lysine + Succinate + CO2 (R03376, EC 1.14.11.4). Catalysed by procollagen-lysine,2-oxoglutarate 5-dioxygenase, invertebrate: TRIADDRAFT_50405.
  Procollagen 5-hydroxy-L-lysine <=> 5-(D-Galactosyloxy)-L-lysine-procollagen. UDP-alpha-D-galactose + Procollagen 5-hydroxy-L-lysine <=> UDP + 5-(D-Galactosyloxy)-L-lysine-procollagen (R03380, EC 2.4.1.50). Catalysed by collagen beta-1,O-galactosyltransferase: TRIADDRAFT_21834.
  L-Hydroxylysine <=> 5-Phosphooxy-L-lysine. GTP + L-Hydroxylysine <=> GDP + 5-Phosphooxy-L-lysine (R03378, EC 2.7.1.81). Catalysed by hydroxylysine kinase: TRIADDRAFT_54795, TRIADDRAFT_56165, TRIADDRAFT_56166, TRIADDRAFT_56167, TRIADDRAFT_56170.
  1-(1-Alkenyl)-sn-glycero-3-phosphoethanolamine <=> sn-Glycero-3-phosphoethanolamine. 1-(1-Alkenyl)-sn-glycero-3-phosphoethanolamine + H2O <=> Aldehyde + sn-Glycero-3-phosphoethanolamine (R03415, EC 3.3.2.2). Catalysed by alkenylglycerophosphocholine hydrolase: TRIADDRAFT_57975.
  N6,N6,N6-Trimethyl-L-lysine <=> (3S)-3-Hydroxy-N6,N6,N6-trimethyl-L-lysine. N6,N6,N6-Trimethyl-L-lysine + 2-Oxoglutarate + Oxygen <=> (3S)-3-Hydroxy-N6,N6,N6-trimethyl-L-lysine + Succinate + CO2 (R03451, EC 1.14.11.8). Catalysed by trimethyllysine dioxygenase: TRIADDRAFT_61285.
  1D-myo-Inositol 3,4,5,6-tetrakisphosphate <=> 1D-myo-Inositol 1,3,4,5,6-pentakisphosphate. ATP + 1D-myo-Inositol 3,4,5,6-tetrakisphosphate <=> ADP + 1D-myo-Inositol 1,3,4,5,6-pentakisphosphate (R03479, EC 2.7.1.134). Catalysed by inositol-1,3,4-trisphosphate 5/6-kinase / inositol-tetrakisphosphate 1-kinase: TRIADDRAFT_57121.
  Phylloquinone <=> Vitamin K1 epoxide. Phylloquinone + Oxidized dithiothreitol + H2O <=> Vitamin K1 epoxide + Dithiothreitol (R03511, EC 1.17.4.4). Catalysed by vitamin-K-epoxide reductase (warfarin-sensitive): TRIADDRAFT_6927.
  Vitamin K1 epoxide <=> Phylloquinol. Gla protein + Vitamin K1 epoxide + H2O <=> Gla protein precursor + Phylloquinol + CO2 + Oxygen (R05144, EC 4.1.1.90). Catalysed by vitamin K-dependent gamma-carboxylase: TRIADDRAFT_24664, TRIADDRAFT_30063, TRIADDRAFT_30165.
  2-Hydroxyglutarate <=> 2-Oxoglutarate. 2-Hydroxyglutarate + FAD <=> 2-Oxoglutarate + FADH2 (R03534, EC 1.1.99.2). Catalysed by 2-hydroxyglutarate dehydrogenase: TRIADDRAFT_51164.
  Carbamate <=> Carbamoyl phosphate. ATP + Carbamate <=> ADP + Carbamoyl phosphate (R01395, EC 6.3.5.5). Catalysed by carbamoyl-phosphate synthase / aspartate carbamoyltransferase / dihydroorotase: TRIADDRAFT_29177.
  L-Selenocysteine <=> L-Alanine + Hydrogen selenide. L-Selenocysteine + Reduced acceptor <=> Hydrogen selenide + L-Alanine + Acceptor (R03599, EC 4.4.1.16). Catalysed by selenocysteine lyase: TRIADDRAFT_57638.
  Hydrogen selenide <=> Selenophosphoric acid. ATP + Hydrogen selenide + H2O <=> AMP + Selenophosphoric acid + Orthophosphate (R03595, EC 2.7.9.3). Catalysed by selenide, water dikinase: TRIADDRAFT_50357.
  Selenophosphoric acid <=> L-Selenocysteinyl-tRNA(Sec). O-Phosphoseryl-tRNA(Sec) + Selenophosphoric acid + H2O <=> L-Selenocysteinyl-tRNA(Sec) + 2 Orthophosphate (R08224, EC 2.9.1.2). Catalysed by O-phospho-L-seryl-tRNASec:L-selenocysteinyl-tRNA synthase: TRIADDRAFT_50605.
  Linoleate <=> Phosphatidylcholine. Phosphatidylcholine + H2O <=> 1-Acyl-sn-glycero-3-phosphocholine + Linoleate (R07064, EC 3.1.1.4). Catalysed by secretory phospholipase A2: TRIADDRAFT_25131, TRIADDRAFT_30578, TRIADDRAFT_34400, TRIADDRAFT_51761, TRIADDRAFT_60284, TRIADDRAFT_63140.
  Glutaminyl-tRNA <=> L-Glutamine. ATP + L-Glutamine + tRNA(Gln) <=> AMP + Diphosphate + Glutaminyl-tRNA (R03652, EC 6.1.1.18). Catalysed by glutaminyl-tRNA synthetase: TRIADDRAFT_37025.
  Tryparedoxin <=> Tryparedoxin disulfide. 2'-Deoxyribonucleoside diphosphate + Tryparedoxin disulfide + H2O <=> Ribonucleoside diphosphate + Tryparedoxin (R08363, EC 1.17.4.1). Catalysed by ribonucleoside-diphosphate reductase subunit M1: TRIADDRAFT_50804.
